# De Novo Triacylglycerol Biosynthesis TG(i-19:0/i-22:0/14:0) (SMP0110974, PW112017)

Organism: Bos taurus
Category: Metabolite Pathway / Metabolic
Propagated by homology from SMP0039781

## Summary
A triglyceride (TG, triacylglycerol, TAG, or triacylglyceride) is an ester derived from glycerol and three fatty acids. Triglycerides are the main constituents of body fat in humans and other animals, as well as vegetable fat. They are also present in the blood to enable the bidirectional transference of adipose fat and blood glucose from the liver, and are a major component of human skin oils (Wikipedia). De novo biosynthesis of triglycerides is also known as the phosphatidic acid pathway, and it is mainly associated with the liver and adipose tissue. All membrane-localized enzymes are coloured dark green in the image. First, dihydroxyacetone phosphate (or glycerone phosphate) from glycolysis is used by the cytosolic enzyme glycerol-3-phosphate dehydrogenase [NAD(+)] to synthesize sn-glycerol 3-phosphate. Second, the mitochondrial outer membrane enzyme glycerol-3-phosphate acyltransferase esterifies an acyl-group to the sn-1 position of sn-glycerol 3-phosphate to form 1-acyl-sn-glycerol 3-phosphate (lysophosphatidic acid or LPA). The next three steps are localized to the endoplasmic reticulum membrane. The enzyme 1-acyl-sn-glycerol-3-phosphate acyltransferase converts LPA into phosphatidic acid (1,2-diacyl-sn-glycerol 3-phosphate) by esterifying an acyl-group to the sn-2 position of the glycerol backbone. Next, magnesium-dependent phosphatidate phosphatase catalyzes the conversion of phosphatidic acid into diacylglycerol. Last, the enzyme diacylglycerol O-acyltransferase synthesizes triacylglycerol from diacylglycerol and a fatty acyl-CoA.

## Steps
1. NADH + Dihydroxyacetone phosphate + Hydrogen Ion => NAD + Glycerol 3-phosphate; catalyst: Glycerol-3-phosphate dehydrogenase [NAD(+)], cytoplasmic (GPD1)
2. Isononadecanoyl-CoA + Glycerol 3-phosphate => Coenzyme A + LPA(i-19:0/0:0); catalyst: Dihydroxyacetone phosphate acyltransferase (GNPAT)
3. Transport: LPA(i-19:0/0:0) [Mitochondrial Outer Membrane] => LPA(i-19:0/0:0) [Endoplasmic Reticulum Membrane]
4. LPA(i-19:0/0:0) + Isodocosanoyl-CoA => Coenzyme A + PA(i-19:0/i-22:0); catalyst: 1-acyl-sn-glycerol-3-phosphate acyltransferase alpha (AGPAT1)
5. Water + PA(i-19:0/i-22:0) => DG(i-19:0/i-22:0/0:0) + Phosphate; catalyst: Lipin 1 (LPIN1)
6. DG(i-19:0/i-22:0/0:0) + Tetradecanoyl-CoA => Coenzyme A + TG(i-19:0/i-22:0/14:0); catalyst: Diacylglycerol O-acyltransferase 1 (DGAT1)

## Linked pathways
Glycolysis via Dihydroxyacetone phosphate

## Proteins
Glycerol-3-phosphate dehydrogenase [NAD(+)], cytoplasmic (GPD1, Q5EA88); Dihydroxyacetone phosphate acyltransferase (GNPAT, A4IF87); Lipin 1 (LPIN1, E1BPE8); Diacylglycerol O-acyltransferase 1 (DGAT1, Q8MK44); 1-acyl-sn-glycerol-3-phosphate acyltransferase alpha (AGPAT1, Q95JH2)

## Metabolites
Coenzyme A; DG(i-19:0/i-22:0/0:0); Dihydroxyacetone phosphate; Glycerol 3-phosphate; Hydrogen Ion; Isodocosanoyl-CoA; Isononadecanoyl-CoA; LPA(i-19:0/0:0); NAD; NADH; PA(i-19:0/i-22:0); Phosphate; TG(i-19:0/i-22:0/14:0); Tetradecanoyl-CoA; Water

## References
PMID 8944226, PMID 16305752, PMID 11860120, PMID 19393038, PMID 11827942, PMID 12077321